One subsystem of Lactobacillus fermentum strain NCC2970 (Tjmoutinho/Lactobacillus), a genome-scale metabolic model of Limosilactobacillus fermentum: 10 reactions and 1 gene.
The model file names no subsystems; reactions are grouped by the subsystem or pathway that their identifiers have in BiGG, VMH, KEGG or MetaCyc, so a group may be only a fragment of its pathway.

1. rxn11713, EC 3.1.2.2
   H2O + alpha-Linolenoyl-CoA <=> CoA + 2 H+ + Linolenate  (cytosol)
   Genes: 1613__SBML_DOTpSBML_DOT__peg_._682

2. rxn11714, EC 3.1.2.2
   H2O + (5Z,8Z,11Z,14Z,17Z)-Icosapentaenoyl-CoA <=> CoA + 2 H+ + Eicosapentaenoic acid  (cytosol)
   Genes: 1613__SBML_DOTpSBML_DOT__peg_._682

3. Linoleoyl-CoA hydrolase, EC 3.1.2.-, 3.1.2.2
   H2O + Linoleoyl-CoA <=> CoA + 2 H+ + Linoleate  (cytosol)
   Genes: 1613__SBML_DOTpSBML_DOT__peg_._682

4. Oleoyl-CoA hydrolase, EC 3.1.2.-, 3.1.2.2
   H2O + Oleoyl-CoA <=> CoA + 2 H+ + Oleate  (cytosol)
   Genes: 1613__SBML_DOTpSBML_DOT__peg_._682

5. rxn11718, EC 3.1.2.2
   H2O + Arachidonyl-CoA <=> CoA + 2 H+ + Arachidonate  (cytosol)
   Genes: 1613__SBML_DOTpSBML_DOT__peg_._682

6. Icosanoyl-CoA hydrolase, EC 3.1.2.2
   H2O + Icosanoyl-CoA <=> CoA + 2 H+ + Arachidic acid  (cytosol)
   Genes: 1613__SBML_DOTpSBML_DOT__peg_._682

7. rxn11715, EC 3.1.2.2
   H2O + (4Z,7Z,10Z,13Z,16Z,19Z)-Docosahexaenoyl-CoA <=> CoA + 2 H+ + Docosahexaenoic acid  (cytosol)
   Genes: 1613__SBML_DOTpSBML_DOT__peg_._682

8. Stearoyl-CoA hydrolase, EC 3.1.2.2
   H2O + strcoa <=> CoA + H+ + ocdca  (cytosol)
   Genes: 1613__SBML_DOTpSBML_DOT__peg_._682

9. rxn11717, EC 3.1.2.2
   H2O + 8,11,14-Icosatrienoyl-CoA <=> CoA + 2 H+ + 8,11,14-Icosatrienoate  (cytosol)
   Genes: 1613__SBML_DOTpSBML_DOT__peg_._682

10. rxn11716, EC 3.1.2.2
   H2O + gamma-Linolenoyl-CoA <=> CoA + 2 H+ + Gamolenic acid  (cytosol)
   Genes: 1613__SBML_DOTpSBML_DOT__peg_._682

Subsystem: Biosynthesis of unsaturated fatty acids